A KEGG organism pathway
Organism: Vagococcus intermedius (Prokaryotes > Bacteria > Bacilli > Vagococcus) (part 2 of 4)
The steps and any description are KEGG's general ones. This genome's genes are matched to them by orthology.

[Reaction sequence 19 (genes listed for only part of it)]
1. Chorismate <=> Isochorismate (R01717, EC 5.4.4.2). Catalysed by menaquinone-specific isochorismate synthase: OL234_07585.
2. Isochorismate <=> 2-Succinyl-5-enolpyruvyl-6-hydroxy-3-cyclohexene-1-carboxylate. Isochorismate + 2-Oxoglutarate <=> 2-Succinyl-5-enolpyruvyl-6-hydroxy-3-cyclohexene-1-carboxylate + CO2 (R08165, EC 2.2.1.9). Catalysed by 2-succinyl-5-enolpyruvyl-6-hydroxy-3-cyclohexene-1-carboxylate synthase: menD (OL234_07580).
3. 2-Succinyl-5-enolpyruvyl-6-hydroxy-3-cyclohexene-1-carboxylate <=> (1R,6R)-6-Hydroxy-2-succinylcyclohexa-2,4-diene-1-carboxylate. 2-Succinyl-5-enolpyruvyl-6-hydroxy-3-cyclohexene-1-carboxylate <=> (1R,6R)-6-Hydroxy-2-succinylcyclohexa-2,4-diene-1-carboxylate + Pyruvate (R08166, EC 4.2.99.20). Catalysed by 2-succinyl-6-hydroxy-2,4-cyclohexadiene-1-carboxylate synthase: menH (OL234_07575).
4. (1R,6R)-6-Hydroxy-2-succinylcyclohexa-2,4-diene-1-carboxylate <=> 2-Succinylbenzoate. 2-Succinylbenzoate + H2O <=> (1R,6R)-6-Hydroxy-2-succinylcyclohexa-2,4-diene-1-carboxylate (R04031, EC 4.2.1.113). Catalysed by o-succinylbenzoate synthase: menC (OL234_07570).
5. 2-Succinylbenzoate <=> 2-Succinylbenzoyl-CoA. ATP + 2-Succinylbenzoate + CoA <=> AMP + Diphosphate + 2-Succinylbenzoyl-CoA (R04030, EC 6.2.1.26). Catalysed by o-succinylbenzoate---CoA ligase: menE (OL234_01740).
6. 2-Succinylbenzoyl-CoA <=> 1,4-Dihydroxy-2-naphthoyl-CoA. 2-Succinylbenzoyl-CoA <=> 1,4-Dihydroxy-2-naphthoyl-CoA + H2O (R07263, EC 4.1.3.36). Catalysed by naphthoate synthase: menB (OL234_01745).
7. 1,4-Dihydroxy-2-naphthoyl-CoA <=> 1,4-Dihydroxy-2-naphthoate. 1,4-Dihydroxy-2-naphthoyl-CoA + H2O <=> 1,4-Dihydroxy-2-naphthoate + CoA (R07262, EC 3.1.2.28). Catalysed by 1,4-dihydroxy-2-naphthoyl-CoA hydrolase: OL234_01750.
8. 1,4-Dihydroxy-2-naphthoate + all-trans-Polyprenyl diphosphate <=> Demethylmenaquinol. all-trans-Polyprenyl diphosphate + 1,4-Dihydroxy-2-naphthoate <=> Demethylmenaquinol + Diphosphate + CO2 (R10757, EC 2.5.1.74). Catalysed by 1,4-dihydroxy-2-naphthoate polyprenyltransferase: OL234_01825, OL234_10260.
9. Demethylmenaquinol <=> Menaquinol. Reaction R09736. No gene is listed for this step.

[Reaction sequence 20 (genes listed for only part of it)]
1. Uroporphyrinogen III <=> Precorrin 2. Reaction R03194 (cobA), as in step 1 of reaction sequence 2.
2. Precorrin 2 <=> Precorrin 3A. S-Adenosyl-L-methionine + Precorrin 2 <=> S-Adenosyl-L-homocysteine + Precorrin 3A + H+ (R03948, EC 2.1.1.130). Catalysed by precorrin-2/cobalt-factor-2 C20-methyltransferase: OL234_07010.
3. Precorrin 3A <=> Precorrin 3B. Reaction R05217. No gene is listed for this step.
4. Precorrin 3B <=> Precorrin 4. S-Adenosyl-L-methionine + Precorrin 3B <=> S-Adenosyl-L-homocysteine + Precorrin 4 (R05180, EC 2.1.1.131). Catalysed by precorrin-3B C17-methyltransferase / cobalt-factor III methyltransferase: cobJ.
5. Precorrin 4 <=> Precorrin 5. S-Adenosyl-L-methionine + Precorrin 4 <=> S-Adenosyl-L-homocysteine + Precorrin 5 (R05181, EC 2.1.1.133). Catalysed by precorrin-4/cobalt-precorrin-4 C11-methyltransferase: OL234_07040.
6. Precorrin 5 <=> Precorrin 6X. Reaction R05219. No gene is listed for this step.
7. Precorrin 6X <=> Precorrin 6Y. Precorrin 6Y + NADP+ <=> Precorrin 6X + NADPH + H+ (R05150, EC 1.3.1.54). Catalysed by precorrin-6A/cobalt-precorrin-6A reductase: cobK.
8. Precorrin 6Y <=> Precorrin 8X. Reaction R05149. No gene is listed for this step.
9. Precorrin 8X <=> Hydrogenobyrinate (R05177, EC 5.4.99.61). Catalysed by precorrin-8X/cobalt-precorrin-8 methylmutase: OL234_07060.
10. Hydrogenobyrinate <=> Hydrogenobyrinate a,c diamide. Hydrogenobyrinate + 2 L-Glutamine + 2 ATP + 2 H2O <=> Hydrogenobyrinate a,c diamide + 2 Orthophosphate + 2 L-Glutamate + 2 ADP (R05224, EC 6.3.5.9). Catalysed by cobyrinic acid a,c-diamide synthase: OL234_07070.
11. Hydrogenobyrinate a,c diamide <=> Cob(II)yrinate a,c diamide. Reaction R05227. No gene is listed for this step.

[Reaction sequence 21 (genes listed for only part of it)]
1. Phosphoenolpyruvate + D-Erythrose 4-phosphate <=> 2-Dehydro-3-deoxy-D-arabino-heptonate 7-phosphate. Phosphoenolpyruvate + D-Erythrose 4-phosphate + H2O <=> 2-Dehydro-3-deoxy-D-arabino-heptonate 7-phosphate + Orthophosphate (R01826, EC 2.5.1.54). Catalysed by 3-deoxy-7-phosphoheptulonate synthase: aroF (OL234_04470).
2. 2-Dehydro-3-deoxy-D-arabino-heptonate 7-phosphate <=> 3-Dehydroquinate. 2-Dehydro-3-deoxy-D-arabino-heptonate 7-phosphate <=> 3-Dehydroquinate + Orthophosphate (R03083, EC 4.2.3.4). Catalysed by 3-dehydroquinate synthase: aroB (OL234_04475).
3. 3-Dehydroquinate <=> 3-Dehydroshikimate. 3-Dehydroquinate <=> 3-Dehydroshikimate + H2O (R03084, EC 4.2.1.10). Catalysed by 3-dehydroquinate dehydratase I: aroD (OL234_08480).
4. 3-Dehydroshikimate <=> Shikimate. Reaction R02413. No gene is listed for this step.
5. Shikimate <=> Shikimate 3-phosphate. ATP + Shikimate <=> ADP + Shikimate 3-phosphate (R02412, EC 2.7.1.71). Catalysed by shikimate kinase: OL234_04490.
6. Shikimate 3-phosphate <=> 5-O-(1-Carboxyvinyl)-3-phosphoshikimate. Phosphoenolpyruvate + Shikimate 3-phosphate <=> Orthophosphate + 5-O-(1-Carboxyvinyl)-3-phosphoshikimate (R03460, EC 2.5.1.19). Catalysed by 3-phosphoshikimate 1-carboxyvinyltransferase: aroA (OL234_04485).
7. 5-O-(1-Carboxyvinyl)-3-phosphoshikimate <=> Chorismate. 5-O-(1-Carboxyvinyl)-3-phosphoshikimate <=> Chorismate + Orthophosphate (R01714, EC 4.2.3.5). Catalysed by chorismate synthase: aroC (OL234_04480).

[Reaction sequence 22]
1. L-Glutamine <=> Carbamoyl phosphate. 2 ATP + L-Glutamine + HCO3- + H2O <=> 2 ADP + Orthophosphate + L-Glutamate + Carbamoyl phosphate (R00575, EC 6.3.5.5). Catalysed by carbamoyl-phosphate synthase large subunit: carB (OL234_06425); carbamoyl-phosphate synthase small subunit: OL234_06430.
2. Carbamoyl phosphate <=> N-Carbamoyl-L-aspartate. Carbamoyl phosphate + L-Aspartate <=> Orthophosphate + N-Carbamoyl-L-aspartate (R01397, EC 2.1.3.2). Catalysed by aspartate carbamoyltransferase catalytic subunit: OL234_06440.
3. N-Carbamoyl-L-aspartate <=> (S)-Dihydroorotate. (S)-Dihydroorotate + H2O <=> N-Carbamoyl-L-aspartate (R01993, EC 3.5.2.3). Catalysed by dihydroorotase: OL234_06435, OL234_07670.
4. (S)-Dihydroorotate <=> Orotate. (S)-Dihydroorotate + NAD+ <=> Orotate + H+ + NADH (R01869, EC 1.3.1.14). Catalysed by dihydroorotate dehydrogenase electron transfer subunit: OL234_06420; dihydroorotate dehydrogenase (NAD+) catalytic subunit: OL234_06415.
5. Orotate + 5-Phospho-alpha-D-ribose 1-diphosphate <=> Orotidine 5'-phosphate. Orotidine 5'-phosphate + Diphosphate <=> Orotate + 5-Phospho-alpha-D-ribose 1-diphosphate (R01870, EC 2.4.2.10). Catalysed by orotate phosphoribosyltransferase: pyrE (OL234_06405).
6. Orotidine 5'-phosphate <=> UMP. Orotidine 5'-phosphate <=> UMP + CO2 (R00965, EC 4.1.1.23). Catalysed by orotidine-5'-phosphate decarboxylase: pyrF (OL234_06410).

[Reaction sequence 23 (genes listed for only part of it)]
1. L-Glutamate <=> L-Glutamyl-tRNA(Glu). tRNA(Glu) + L-Glutamate + ATP <=> L-Glutamyl-tRNA(Glu) + Diphosphate + AMP (R05578, EC 6.1.1.24). Catalysed by nondiscriminating glutamyl-tRNA synthetase: gltX (OL234_09550).
2. L-Glutamyl-tRNA(Glu) <=> (S)-4-Amino-5-oxopentanoate. Reaction R04109. No gene is listed for this step.
3. (S)-4-Amino-5-oxopentanoate <=> 5-Aminolevulinate. Reaction R02272. No gene is listed for this step.
4. 5-Aminolevulinate <=> Porphobilinogen. Reaction R00036. No gene is listed for this step.
5. Porphobilinogen <=> Hydroxymethylbilane. 4 Porphobilinogen + H2O <=> Hydroxymethylbilane + 4 Ammonia (R00084, EC 2.5.1.61). Catalysed by hydroxymethylbilane synthase: hemC (OL234_06970).
6. Hydroxymethylbilane <=> Uroporphyrinogen III. Hydroxymethylbilane <=> Uroporphyrinogen III + H2O (R03165, EC 4.2.1.75). Catalysed by uroporphyrinogen-III synthase: OL234_06965; uroporphyrinogen III methyltransferase / synthase: cobA.
7. Uroporphyrinogen III <=> Coproporphyrinogen III. Reaction R03197. No gene is listed for this step.
8. Coproporphyrinogen III <=> Protoporphyrinogen IX. Coproporphyrinogen III + 2 S-Adenosyl-L-methionine <=> Protoporphyrinogen IX + 2 CO2 + 2 L-Methionine + 2 5'-Deoxyadenosine (R06895, EC 1.3.98.3). Catalysed by oxygen-independent coproporphyrinogen III oxidase: hemW (OL234_07110).
9. Protoporphyrinogen IX <=> Protoporphyrin. Protoporphyrinogen IX + 3 Quinone <=> Protoporphyrin + 3 Hydroquinone (R09489, EC 1.3.5.3). Catalysed by menaquinone-dependent protoporphyrinogen oxidase: hemG (OL234_01610).
10. Protoporphyrin <=> Heme. Protoporphyrin + Fe2+ <=> Heme + 2 H+ (R00310, EC 4.98.1.1). Catalysed by protoporphyrin/coproporphyrin ferrochelatase: hemH (OL234_06485).

[Reaction sequence 24 (genes listed for only part of it)]
1. Acetyl-CoA <=> Acetoacetyl-CoA. 2 Acetyl-CoA <=> CoA + Acetoacetyl-CoA (R00238, EC 2.3.1.9). Catalysed by acetyl-CoA C-acetyltransferase: OL234_01795.
2. Acetoacetyl-CoA + Acetyl-CoA <=> (S)-3-Hydroxy-3-methylglutaryl-CoA. (S)-3-Hydroxy-3-methylglutaryl-CoA + CoA <=> Acetyl-CoA + H2O + Acetoacetyl-CoA (R01978, EC 2.3.3.10). Catalysed by hydroxymethylglutaryl-CoA synthase: OL234_01800.
3. (S)-3-Hydroxy-3-methylglutaryl-CoA <=> (R)-Mevalonate. Reaction R02082. No gene is listed for this step.
4. (R)-Mevalonate <=> (R)-5-Phosphomevalonate. ATP + (R)-Mevalonate <=> ADP + (R)-5-Phosphomevalonate (R02245, EC 2.7.1.36). Catalysed by mevalonate kinase: mvk (OL234_06610).
5. (R)-5-Phosphomevalonate <=> (R)-5-Diphosphomevalonate. ATP + (R)-5-Phosphomevalonate <=> ADP + (R)-5-Diphosphomevalonate (R03245, EC 2.7.4.2). Catalysed by phosphomevalonate kinase: OL234_06620.
6. (R)-5-Diphosphomevalonate <=> Isopentenyl diphosphate. ATP + (R)-5-Diphosphomevalonate <=> ADP + Orthophosphate + Isopentenyl diphosphate + CO2 (R01121, EC 4.1.1.33). Catalysed by diphosphomevalonate decarboxylase: mvaD (OL234_06615).
7. Isopentenyl diphosphate <=> Dimethylallyl diphosphate (R01123, EC 5.3.3.2). Catalysed by isopentenyl-diphosphate Delta-isomerase: fni (OL234_06625).

[Reaction sequence 25 (genes listed for only part of it)]
1. Malonyl-[acyl-carrier protein] <=> Malonyl-[acp] methyl ester. Reaction R09543. No gene is listed for this step.
2. Malonyl-[acp] methyl ester <=> 3-Ketoglutaryl-[acp] methyl ester. Malonyl-[acp] methyl ester + Malonyl-[acyl-carrier protein] <=> 3-Ketoglutaryl-[acp] methyl ester + CO2 + Acyl-carrier protein (R10115, EC 2.3.1.179). Catalysed by 3-oxoacyl-[acyl-carrier-protein] synthase II: fabF.
3. 3-Ketoglutaryl-[acp] methyl ester <=> 3-Hydroxyglutaryl-[acp] methyl ester. 3-Ketoglutaryl-[acp] methyl ester + NADPH + H+ <=> 3-Hydroxyglutaryl-[acp] methyl ester + NADP+ (R10116, EC 1.1.1.100). Catalysed by 3-oxoacyl-[acyl-carrier protein] reductase: fabG, OL234_09250.
4. 3-Hydroxyglutaryl-[acp] methyl ester <=> Enoylglutaryl-[acp] methyl ester. 3-Hydroxyglutaryl-[acp] methyl ester <=> Enoylglutaryl-[acp] methyl ester + H2O (R10117, EC 4.2.1.59). Catalysed by 3-hydroxyacyl-[acyl-carrier-protein] dehydratase: fabZ.
5. Enoylglutaryl-[acp] methyl ester <=> Glutaryl-[acp] methyl ester. Reaction R10118. No gene is listed for this step.
6. Glutaryl-[acp] methyl ester <=> 3-Ketopimeloyl-[acp] methyl ester. Glutaryl-[acp] methyl ester + Malonyl-[acyl-carrier protein] <=> 3-Ketopimeloyl-[acp] methyl ester + CO2 + Acyl-carrier protein (R10119, EC 2.3.1.179). Catalysed by 3-oxoacyl-[acyl-carrier-protein] synthase II: fabF.
7. 3-Ketopimeloyl-[acp] methyl ester <=> 3-Hydroxypimeloyl-[acp] methyl ester. 3-Ketopimeloyl-[acp] methyl ester + NADPH + H+ <=> 3-Hydroxypimeloyl-[acp] methyl ester + NADP+ (R10120, EC 1.1.1.100). Catalysed by 3-oxoacyl-[acyl-carrier protein] reductase: fabG, OL234_09250.
8. 3-Hydroxypimeloyl-[acp] methyl ester <=> Enoylpimeloyl-[acp] methyl ester. 3-Hydroxypimeloyl-[acp] methyl ester <=> Enoylpimeloyl-[acp] methyl ester + H2O (R10121, EC 4.2.1.59). Catalysed by 3-hydroxyacyl-[acyl-carrier-protein] dehydratase: fabZ.
9. Enoylpimeloyl-[acp] methyl ester <=> Pimeloyl-[acyl-carrier protein] methyl ester. Reaction R10122. No gene is listed for this step.
10. Pimeloyl-[acyl-carrier protein] methyl ester <=> Pimeloyl-[acyl-carrier protein]. Reaction R09725. No gene is listed for this step.

[Reaction sequence 26 (genes listed for only part of it)]
1. IMP <=> Xanthosine 5'-phosphate. IMP + NAD+ + H2O <=> Xanthosine 5'-phosphate + NADH + H+ (R01130, EC 1.1.1.205). Catalysed by IMP dehydrogenase: guaB (OL234_10400).
2. Xanthosine 5'-phosphate <=> GMP. ATP + Xanthosine 5'-phosphate + Ammonia <=> AMP + Diphosphate + GMP (R01230, EC 6.3.5.2). Catalysed by GMP synthase (glutamine-hydrolysing): guaA (OL234_00925). Alternatively: ATP + Xanthosine 5'-phosphate + L-Glutamine + H2O <=> AMP + Diphosphate + GMP + L-Glutamate (R01231, EC 6.3.5.2). Catalysed by GMP synthase (glutamine-hydrolysing): guaA.
3. GMP <=> GDP. ATP + GMP <=> ADP + GDP (R00332, EC 2.7.4.8). Catalysed by guanylate kinase: gmk (OL234_09460).
4. GDP <=> GTP. Reaction R00330. No gene is listed for this step.

[Reaction sequence 27 (genes listed for only part of it)]
1. ADP <=> dADP. dADP + Thioredoxin disulfide + H2O <=> Thioredoxin + ADP (R02017, EC 1.17.4.1). Catalysed by ribonucleoside-diphosphate reductase alpha chain: nrdE (OL234_01190); ribonucleoside-diphosphate reductase beta chain: nrdF (OL234_01185).
2. dADP <=> dATP. Reaction R01137. No gene is listed for this step.
3. New starting compound: GDP <=> dGDP. dGDP + Thioredoxin disulfide + H2O <=> GDP + Thioredoxin (R02019, EC 1.17.4.1). Catalysed by ribonucleoside-diphosphate reductase alpha chain: nrdE; ribonucleoside-diphosphate reductase beta chain: nrdF.
4. dGDP <=> dGTP. Reaction R01857. No gene is listed for this step.
5. New starting compound: CDP <=> dCDP. dCDP + Thioredoxin disulfide + H2O <=> Thioredoxin + CDP (R02024, EC 1.17.4.1). Catalysed by ribonucleoside-diphosphate reductase alpha chain: nrdE; ribonucleoside-diphosphate reductase beta chain: nrdF.
6. dCDP <=> dCTP. Reaction R02326. No gene is listed for this step.
7. New starting compound: UDP <=> dUDP. dUDP + Thioredoxin disulfide + H2O <=> Thioredoxin + UDP (R02018, EC 1.17.4.1). Catalysed by ribonucleoside-diphosphate reductase alpha chain: nrdE; ribonucleoside-diphosphate reductase beta chain: nrdF.
8. dUDP <=> dUTP. Reaction R02331. No gene is listed for this step.

[Reaction sequence 28 (genes listed for only part of it)]
1. D-Gluconic acid <=> 2-Dehydro-3-deoxy-D-gluconate. Reaction R01538. No gene is listed for this step.
2. 2-Dehydro-3-deoxy-D-gluconate <=> 2-Dehydro-3-deoxy-6-phospho-D-gluconate. ATP + 2-Dehydro-3-deoxy-D-gluconate <=> ADP + 2-Dehydro-3-deoxy-6-phospho-D-gluconate (R01541, EC 2.7.1.45). Catalysed by 2-dehydro-3-deoxygluconokinase: OL234_07655.
3. 2-Dehydro-3-deoxy-6-phospho-D-gluconate <=> D-Glyceraldehyde 3-phosphate + Pyruvate (R05605, EC 4.1.2.14). Catalysed by 2-dehydro-3-deoxyphosphogluconate aldolase / (4S)-4-hydroxy-2-oxoglutarate aldolase: OL234_09055.
4. D-Glyceraldehyde 3-phosphate <=> 3-Phospho-D-glyceroyl phosphate. Reaction R01061 (gap), as in step 6 of reaction sequence 4.
5. 3-Phospho-D-glyceroyl phosphate <=> 3-Phospho-D-glycerate. Reaction R01512 (OL234_03990), as in step 7 of reaction sequence 4.

[Reaction sequence 29 (genes listed for only part of it)]
1. UDP <=> dUDP. Reaction R02018 (nrdE, nrdF), as in step 7 of reaction sequence 27.
2. dUDP <=> dUTP. Reaction R02331. No gene is listed for this step.
3. dUTP <=> dUMP. dUTP + H2O <=> dUMP + Diphosphate (R02100, EC 3.6.1.23). Catalysed by dUTP diphosphatase: OL234_09570.
4. dUMP <=> dTMP. dUMP + 5,10-Methylenetetrahydrofolate <=> Dihydrofolate + dTMP (R02101, EC 2.1.1.45). Catalysed by thymidylate synthase: OL234_05080.
5. dTMP <=> dTDP. ATP + dTMP <=> ADP + dTDP (R02094, EC 2.7.4.9). Catalysed by dTMP kinase: tmk (OL234_07715).
6. dTDP <=> dTTP. Reaction R02093. No gene is listed for this step.

[Reaction sequence 30 (genes listed for only part of it)]
1. AMP <=> IMP. Reaction R00181. No gene is listed for this step.
2. IMP <=> Inosine. IMP + H2O <=> Inosine + Orthophosphate (R01126, EC 3.1.3.5). Catalysed by 5'-nucleotidase: OL234_04910.
3. From the substrate of step 1: AMP <=> Adenosine. AMP + H2O <=> Adenosine + Orthophosphate (R00183, EC 3.1.3.5). Catalysed by 5'-nucleotidase: OL234_04910.
4. Adenosine <=> Inosine. Adenosine + H2O <=> Inosine + Ammonia (R01560, EC 3.5.4.4). Catalysed by adenosine deaminase: add (OL234_00605).
5. Inosine <=> Hypoxanthine. Inosine + Orthophosphate <=> Hypoxanthine + alpha-D-Ribose 1-phosphate (R01863, EC 2.4.2.1). Catalysed by purine-nucleoside phosphorylase: OL234_00160; purine-nucleoside phosphorylase: deoD (OL234_00165).
6. Hypoxanthine <=> Xanthine. Reaction R01768 or R01769. No gene is listed for this step.
7. Xanthine <=> Urate. Reaction R02103 or R02107. No gene is listed for this step.

[Reaction sequence 31 (genes listed for only part of it)]
1. IMP <=> N6-(1,2-Dicarboxyethyl)-AMP. GTP + IMP + L-Aspartate <=> GDP + Orthophosphate + N6-(1,2-Dicarboxyethyl)-AMP (R01135, EC 6.3.4.4). Catalysed by adenylosuccinate synthase: OL234_00055.
2. N6-(1,2-Dicarboxyethyl)-AMP <=> AMP. N6-(1,2-Dicarboxyethyl)-AMP <=> Fumarate + AMP (R01083, EC 4.3.2.2). Catalysed by adenylosuccinate lyase: purB (OL234_02980).
3. AMP <=> ADP. ATP + AMP <=> 2 ADP (R00127, EC 2.7.4.3). Catalysed by adenylate kinase: OL234_00325.
4. ADP <=> ATP. Reaction R00331. No gene is listed for this step.

[Reaction sequence 32 (genes listed for only part of it)]
1. D-Galactose <=> alpha-D-Galactose (R10619, EC 5.1.3.3). Catalysed by aldose 1-epimerase: OL234_04785.
2. alpha-D-Galactose <=> alpha-D-Galactose 1-phosphate. Reaction R01092. No gene is listed for this step.
3. alpha-D-Galactose 1-phosphate + UDP-glucose <=> UDP-alpha-D-galactose + D-Glucose 1-phosphate. UDP-glucose + alpha-D-Galactose 1-phosphate <=> D-Glucose 1-phosphate + UDP-alpha-D-galactose (R00955, EC 2.7.7.12). Catalysed by UDPglucose--hexose-1-phosphate uridylyltransferase: OL234_07335.
4. UDP-alpha-D-galactose <=> UDP-glucose. UDP-glucose <=> UDP-alpha-D-galactose (R00291, EC 5.1.3.2). Catalysed by UDP-glucose 4-epimerase: OL234_02420.

[Reaction sequence 33 (genes listed for only part of it)]
1. Ammonia <=> L-Glutamine. ATP + L-Glutamate + Ammonia <=> ADP + Orthophosphate + L-Glutamine (R00253, EC 6.3.1.2). Catalysed by glutamine synthetase: glnA (OL234_03205).
2. L-Glutamine <=> Carbamoyl phosphate. Reaction R00575 (carB, OL234_06430), as in step 1 of reaction sequence 22.
3. Carbamoyl phosphate <=> L-Citrulline. Carbamoyl phosphate + L-Ornithine <=> Orthophosphate + L-Citrulline (R01398, EC 2.1.3.3). Catalysed by ornithine carbamoyltransferase: argF (OL234_03420), argF (OL234_08375).
4. L-Citrulline <=> N-(L-Arginino)succinate. Reaction R01954. No gene is listed for this step.
5. N-(L-Arginino)succinate <=> L-Arginine. Reaction R01086. No gene is listed for this step.
6. L-Arginine <=> CO2 + Ammonia. Reaction R13308. No gene is listed for this step.

[Reaction sequence 34]
1. L-Glutamate <=> gamma-L-Glutamyl-L-cysteine. ATP + L-Glutamate + L-Cysteine <=> ADP + Orthophosphate + gamma-L-Glutamyl-L-cysteine (R00894, EC 6.3.2.2). Catalysed by glutamate---cysteine ligase: gshAB (OL234_09320).
2. gamma-L-Glutamyl-L-cysteine <=> Glutathione. ATP + gamma-L-Glutamyl-L-cysteine + Glycine <=> ADP + Orthophosphate + Glutathione (R00497, EC 6.3.2.3). Catalysed by glutamate---cysteine ligase / glutathione synthase: gshAB.

[Reaction sequence 35 (genes listed for only part of it)]
1. GMP <=> Guanosine. GMP + H2O <=> Guanosine + Orthophosphate (R01227, EC 3.1.3.5). Catalysed by 5'-nucleotidase: OL234_04910.
2. Guanosine <=> Guanine. Guanosine + Orthophosphate <=> Guanine + alpha-D-Ribose 1-phosphate (R02147, EC 2.4.2.1). Catalysed by purine-nucleoside phosphorylase: OL234_00160; purine-nucleoside phosphorylase: deoD.
3. Guanine <=> Xanthine. Reaction R01676. No gene is listed for this step.
4. Xanthine <=> Urate. Reaction R02103 or R02107. No gene is listed for this step.

[Further reactions]
  3-Oxohexanoyl-CoA <=> Butanoyl-CoA + Acetyl-CoA. Acetyl-CoA + Butanoyl-CoA <=> CoA + 3-Oxohexanoyl-CoA (R01177, EC 2.3.1.9). Catalysed by acetyl-CoA C-acetyltransferase: OL234_01795.
  Propenoyl-CoA <=> Propanoyl-CoA. Propanoyl-CoA + NADP+ <=> Propenoyl-CoA + NADPH + H+ (R00919, EC 1.3.1.-). Catalysed by acrylyl-CoA reductase (NADPH): OL234_00420.
  Fumarate <=> (S)-Malate. (S)-Malate <=> Fumarate + H2O (R01082, EC 4.2.1.2). Catalysed by fumarate hydratase, class II: OL234_09345.
  Catechol <=> 2-Hydroxymuconate semialdehyde. Catechol + Oxygen <=> 2-Hydroxymuconate semialdehyde (R00816, EC 1.13.11.2). Catalysed by catechol 2,3-dioxygenase: OL234_05615, OL234_07625.
  2-Hydroxymuconate <=> gamma-Oxalocrotonate (R03966, EC 5.3.2.6). Catalysed by 4-oxalocrotonate tautomerase: OL234_08420.
  Acetaldehyde <=> Acetyl-CoA. Acetaldehyde + CoA + NAD+ <=> Acetyl-CoA + NADH + H+ (R00228, EC 1.2.1.10). Catalysed by acetaldehyde dehydrogenase (acetylating): OL234_07245; acetaldehyde dehydrogenase / alcohol dehydrogenase: adhE (OL234_00570).
  4-Methylcatechol <=> 2-Hydroxy-5-methyl-cis,cis-muconic semialdehyde. 4-Methylcatechol + Oxygen <=> 2-Hydroxy-5-methyl-cis,cis-muconic semialdehyde (R05295, EC 1.13.11.2). Catalysed by catechol 2,3-dioxygenase: OL234_05615, OL234_07625.
  2-Hydroxy-5-methyl-cis,cis-muconate <=> 2-Oxo-5-methyl-cis-muconate (R05389, EC 5.3.2.6). Catalysed by 4-oxalocrotonate tautomerase: OL234_08420.
  Propanal <=> Propanoyl-CoA. Propanal + NAD+ + CoA <=> Propanoyl-CoA + NADH + H+ (R09097, EC 1.2.1.87). Catalysed by propionaldehyde dehydrogenase: OL234_05830.
  Pyruvate <=> Phosphoenolpyruvate. ATP + Pyruvate + Orthophosphate <=> AMP + Phosphoenolpyruvate + Diphosphate (R00206, EC 2.7.9.1). Catalysed by pyruvate, orthophosphate dikinase: ppdK (OL234_08115).
  Pyruvate <=> Oxaloacetate. ATP + Pyruvate + HCO3- <=> ADP + Orthophosphate + Oxaloacetate (R00344, EC 6.4.1.1). Catalysed by pyruvate carboxylase: OL234_07910.
  2-Oxoglutarate <=> L-Glutamate. L-Glutamate + NADP+ + H2O <=> 2-Oxoglutarate + Ammonia + NADPH + H+ (R00248, EC 1.4.1.4). Catalysed by glutamate dehydrogenase (NADP+): gdhA (OL234_05525), gdhA (OL234_08460).
  Dihydropteroate <=> Dihydrofolate. ATP + Dihydropteroate + L-Glutamate <=> ADP + Orthophosphate + Dihydrofolate (R02237, EC 6.3.2.12, 6.3.2.17). Catalysed by dihydrofolate synthase / folylpolyglutamate synthase: OL234_03150.
  Dihydrofolate <=> Tetrahydrofolate. Tetrahydrofolate + NAD+ <=> Dihydrofolate + NADH + H+ (R00936, EC 1.5.1.3). Catalysed by dihydrofolate reductase: OL234_05085.
  Dihydrofolate <=> Tetrahydrofolate. Tetrahydrofolate + NADP+ <=> Dihydrofolate + NADPH + H+ (R00939, EC 1.5.1.3). Catalysed by dihydrofolate reductase: OL234_05085.
  L-Methionine <=> S-Adenosyl-L-methionine. Orthophosphate + Diphosphate + S-Adenosyl-L-methionine <=> ATP + L-Methionine + H2O (R00177, EC 2.5.1.6). Catalysed by S-adenosylmethionine synthetase: metK (OL234_09900).
  5'-Methylthioadenosine <=> 5-Methylthio-D-ribose. 5'-Methylthioadenosine + H2O <=> Adenine + 5-Methylthio-D-ribose (R01401, EC 3.2.2.9). Catalysed by adenosylhomocysteine nucleosidase: OL234_09285.
  5-Methylthio-D-ribose <=> S-Methyl-5-thio-D-ribose 1-phosphate. ATP + 5-Methylthio-D-ribose <=> ADP + S-Methyl-5-thio-D-ribose 1-phosphate (R04143, EC 2.7.1.100). Catalysed by 5-methylthioribose kinase: mtnK (OL234_02690).
  S-Methyl-5-thio-D-ribose 1-phosphate <=> S-Methyl-5-thio-D-ribulose 1-phosphate (R04420, EC 5.3.1.23). Catalysed by methylthioribose-1-phosphate isomerase: OL234_02695.
  Aminoimidazole ribotide <=> 5-Carboxyamino-1-(5-phospho-D-ribosyl)imidazole. ATP + Aminoimidazole ribotide + HCO3- <=> ADP + Orthophosphate + 5-Carboxyamino-1-(5-phospho-D-ribosyl)imidazole (R07404, EC 6.3.4.18). Catalysed by 5-(carboxyamino)imidazole ribonucleotide synthase: OL234_02975.
  1-(5'-Phosphoribosyl)-5-amino-4-(N-succinocarboxamide)-imidazole <=> 1-(5'-Phosphoribosyl)-5-amino-4-imidazolecarboxamide. 1-(5'-Phosphoribosyl)-5-amino-4-(N-succinocarboxamide)-imidazole <=> Fumarate + 1-(5'-Phosphoribosyl)-5-amino-4-imidazolecarboxamide (R04559, EC 4.3.2.2). Catalysed by adenylosuccinate lyase: purB.
  Hydroxypyruvate <=> D-Glycerate. D-Glycerate + NAD+ <=> Hydroxypyruvate + NADH + H+ (R01388, EC 1.1.1.29). Catalysed by glycerate dehydrogenase: OL234_06135.
  D-Glycerate <=> 2-Phospho-D-glycerate. D-Glycerate + ATP <=> 2-Phospho-D-glycerate + ADP (R08572, EC 2.7.1.165). Catalysed by glycerate 2-kinase: OL234_05295.
  Uridine <=> alpha-D-Ribose 1-phosphate. Uridine + Orthophosphate <=> Uracil + alpha-D-Ribose 1-phosphate (R01876, EC 2.4.2.2). Catalysed by pyrimidine-nucleoside phosphorylase: OL234_00120.
  D-Ribulose 1-phosphate <=> Glycerone phosphate. D-Ribulose 1-phosphate <=> Glycerone phosphate + Glycolaldehyde (R12696, EC 4.1.2.17). Catalysed by L-fuculose-phosphate aldolase: OL234_02700.
  Riboflavin <=> FMN. ATP + Riboflavin <=> ADP + FMN (R00549, EC 2.7.1.26). Catalysed by riboflavin kinase / FMN adenylyltransferase: ribF (OL234_07115).
  FMN <=> FAD. ATP + FMN <=> Diphosphate + FAD (R00161, EC 2.7.7.2). Catalysed by riboflavin kinase / FMN adenylyltransferase: ribF.
  Adenylyl-[sulfur-carrier protein] <=> Thiocarboxy-[sulfur-carrier protein]. [Enzyme]-S-sulfanylcysteine + Adenylyl-[sulfur-carrier protein] + Reduced acceptor <=> AMP + Thiocarboxy-[sulfur-carrier protein] + [Enzyme]-cysteine + Acceptor (R07461, EC 2.8.1.4). Catalysed by tRNA uracil 4-sulfurtransferase: thiI (OL234_03130).
  4-Amino-5-hydroxymethyl-2-methylpyrimidine diphosphate + 2-(2-Carboxy-4-methylthiazol-5-yl)ethyl phosphate <=> Thiamin monophosphate. 4-Amino-5-hydroxymethyl-2-methylpyrimidine diphosphate + 2-(2-Carboxy-4-methylthiazol-5-yl)ethyl phosphate <=> Thiamin monophosphate + Diphosphate + CO2 (R10712, EC 2.5.1.3). Catalysed by thiamine-phosphate pyrophosphorylase: thiE.
  L-Cystathionine <=> L-Homocysteine. L-Cystathionine + H2O <=> L-Homocysteine + Ammonia + Pyruvate (R01286, EC 4.4.1.13). Catalysed by cysteine-S-conjugate beta-lyase: OL234_04390.
  L-Homocysteine <=> L-Methionine. 5-Methyltetrahydrofolate + L-Homocysteine <=> Tetrahydrofolate + L-Methionine (R00946, EC 2.1.1.13). Catalysed by 5-methyltetrahydrofolate--homocysteine methyltransferase: OL234_07310.
  Coproporphyrin III <=> Fe-coproporphyrin III. Fe-coproporphyrin III + 2 H+ <=> Coproporphyrin III + Fe2+ (R11329, EC 4.99.1.9). Catalysed by protoporphyrin/coproporphyrin ferrochelatase: hemH.
  Nicotinate D-ribonucleotide <=> Deamino-NAD+. ATP + Nicotinate D-ribonucleotide <=> Diphosphate + Deamino-NAD+ (R03005, EC 2.7.7.18). Catalysed by nicotinate-nucleotide adenylyltransferase: OL234_07390.
  Deamino-NAD+ <=> NAD+. ATP + Deamino-NAD+ + Ammonia <=> AMP + Diphosphate + NAD+ (R00189, EC 6.3.1.5). Catalysed by NAD+ synthase: nadE (OL234_09780).
  4-Methyl-2-oxopentanoate + Thiamin diphosphate <=> 3-Methyl-1-hydroxybutyl-ThPP + CO2 (R07601, EC 1.2.4.4). Catalysed by 2-oxoisovalerate dehydrogenase E1 component subunit alpha: OL234_02175; 2-oxoisovalerate dehydrogenase E1 component subunit beta: OL234_02180.
  3-Methyl-1-hydroxybutyl-ThPP + Enzyme N6-(lipoyl)lysine <=> [Dihydrolipoyllysine-residue (2-methylpropanoyl)transferase] S-(3-methylbutanoyl)dihydrolipoyllysine + Thiamin diphosphate (R07602, EC 1.2.4.4). Catalysed by 2-oxoisovalerate dehydrogenase E1 component subunit alpha: OL234_02175; 2-oxoisovalerate dehydrogenase E1 component subunit beta: OL234_02180.
  [Dihydrolipoyllysine-residue (2-methylpropanoyl)transferase] S-(3-methylbutanoyl)dihydrolipoyllysine <=> 3-Methylbutanoyl-CoA + Enzyme N6-(dihydrolipoyl)lysine. 3-Methylbutanoyl-CoA + Enzyme N6-(dihydrolipoyl)lysine <=> CoA + [Dihydrolipoyllysine-residue (2-methylpropanoyl)transferase] S-(3-methylbutanoyl)dihydrolipoyllysine (R04097, EC 2.3.1.168). Catalysed by 2-oxoisovalerate dehydrogenase E2 component (dihydrolipoyl transacylase): OL234_02185.
  Enzyme N6-(dihydrolipoyl)lysine <=> Enzyme N6-(lipoyl)lysine. Enzyme N6-(dihydrolipoyl)lysine + NAD+ <=> Enzyme N6-(lipoyl)lysine + NADH + H+ (R07618, EC 1.8.1.4). Catalysed by dihydrolipoyl dehydrogenase: lpdA.
  D-Fructose 6-phosphate <=> D-Mannose 6-phosphate. D-Mannose 6-phosphate <=> D-Fructose 6-phosphate (R00772, EC 5.3.1.8). Catalysed by mannose-6-phosphate isomerase: manA (OL234_02275).
  4-(Cytidine 5'-diphospho)-2-C-methyl-D-erythritol <=> 2-Phospho-4-(cytidine 5'-diphospho)-2-C-methyl-D-erythritol. 4-(Cytidine 5'-diphospho)-2-C-methyl-D-erythritol + ATP <=> 2-Phospho-4-(cytidine 5'-diphospho)-2-C-methyl-D-erythritol + ADP (R05634, EC 2.7.1.148). Catalysed by 4-diphosphocytidyl-2-C-methyl-D-erythritol kinase: ispE (OL234_00450).
  2-Phospho-4-(cytidine 5'-diphospho)-2-C-methyl-D-erythritol <=> 2-C-Methyl-D-erythritol 2,4-cyclodiphosphate. 2-Phospho-4-(cytidine 5'-diphospho)-2-C-methyl-D-erythritol <=> 2-C-Methyl-D-erythritol 2,4-cyclodiphosphate + CMP (R05637, EC 4.6.1.12). Catalysed by 2-C-methyl-D-erythritol 2,4-cyclodiphosphate synthase: ispF (OL234_09555).
  Pyruvate <=> L-Alanine. L-Alanine + 2-Oxoglutarate <=> Pyruvate + L-Glutamate (R00258, EC 2.6.1.2). Catalysed by alanine-synthesizing transaminase: OL234_02885.
  Anthraniloyl-CoA <=> 2-Methylquinolin-4-ol. Anthraniloyl-CoA + 2 Malonyl-CoA <=> 2-Methylquinolin-4-ol + 3 CO2 + 3 CoA (R12049, EC 2.3.1.-). Catalysed by acyl carrier protein: OL234_07485, acpP (OL234_09380).
  Thiamin monophosphate <=> Thiamine. Thiamin monophosphate + H2O <=> Thiamine + Orthophosphate (R02135, EC 3.1.3.100). Catalysed by ribosome biogenesis GTPase / thiamine phosphate phosphatase: rsgA (OL234_09420).
  Thiamine <=> Thiamin diphosphate. ATP + Thiamine <=> AMP + Thiamin diphosphate (R00619, EC 2.7.6.2). Catalysed by thiamine pyrophosphokinase: OL234_09410.
  UDP-N-acetyl-alpha-D-glucosamine <=> UDP-2-acetamido-4-dehydro-2,6-dideoxyglucose. UDP-N-acetyl-alpha-D-glucosamine <=> UDP-2-acetamido-4-dehydro-2,6-dideoxyglucose + H2O (R10266, EC 4.2.1.135). Catalysed by UDP-N-acetylglucosamine 4,6-dehydratase: OL234_02440.
  L-Threonine <=> 2-Oxobutanoate. L-Threonine <=> 2-Oxobutanoate + Ammonia (R00996, EC 4.3.1.19). Catalysed by threonine dehydratase: tdcB (OL234_08750).
  S-Adenosyl-L-homocysteine <=> S-Ribosyl-L-homocysteine. S-Adenosyl-L-homocysteine + H2O <=> S-Ribosyl-L-homocysteine + Adenine (R00194, EC 3.2.2.9). Catalysed by adenosylhomocysteine nucleosidase: OL234_09285.
  L-Serine <=> O-Acetyl-L-serine. L-Serine + Acetyl-CoA <=> O-Acetyl-L-serine + CoA (R00586, EC 2.3.1.30). Catalysed by serine O-acetyltransferase: OL234_05210.
  N-(5-Phospho-D-ribosyl)anthranilate <=> 1-(2-Carboxyphenylamino)-1-deoxy-D-ribulose 5-phosphate (R03509, EC 5.3.1.24). Catalysed by phosphoribosylanthranilate isomerase: OL234_06175.
  (2R)-3-Sulfolactate <=> 3-Sulfopyruvate. (2R)-3-Sulfolactate + NAD+ <=> 3-Sulfopyruvate + NADH + H+ (R07136, EC 1.1.1.337). Catalysed by L-2-hydroxycarboxylate dehydrogenase (NAD+): OL234_00735.
  3-Oxopropanoate <=> Acetyl-CoA. 3-Oxopropanoate + CoA + NAD+ <=> Acetyl-CoA + CO2 + NADH + H+ (R00705, EC 1.2.1.18, 1.2.1.27). Catalysed by malonate-semialdehyde dehydrogenase (acetylating) / methylmalonate-semialdehyde dehydrogenase: OL234_05370, OL234_05530.
  3-Oxopropanoate <=> Acetyl-CoA. 3-Oxopropanoate + CoA + NADP+ <=> Acetyl-CoA + CO2 + NADPH + H+ (R00706, EC 1.2.1.18). Catalysed by malonate-semialdehyde dehydrogenase (acetylating) / methylmalonate-semialdehyde dehydrogenase: OL234_05370, OL234_05530.
  L-Serine <=> Pyruvate. L-Serine <=> Pyruvate + Ammonia (R00220, EC 4.3.1.17, 4.3.1.19). Catalysed by L-serine dehydratase: sdaAB (OL234_01380), sdaAA (OL234_01385), sdaAB (OL234_09810), sdaAA (OL234_09815); threonine dehydratase: tdcB.
  Decaprenol phosphate + UDP-N-acetyl-D-glucosamine <=> GlcNAc-pyrophosphoryldecaprenol. UDP-N-acetyl-D-glucosamine + Decaprenol phosphate <=> UMP + GlcNAc-pyrophosphoryldecaprenol (R12075, EC 2.7.8.35). Catalysed by UDP-GlcNAc:undecaprenyl-phosphate/decaprenyl-phosphate GlcNAc-1-phosphate transferase: OL234_02385.
  UMP <=> UDP. ATP + UMP <=> ADP + UDP (R00158, EC 2.7.4.22). Catalysed by uridylate kinase: pyrH (OL234_07190).
  1D-myo-Inositol 3-phosphate <=> myo-Inositol. 1D-myo-Inositol 3-phosphate + H2O <=> myo-Inositol + Orthophosphate (R01187, EC 3.1.3.25). Catalysed by myo-inositol-1(or 4)-monophosphatase: OL234_08575.

The pathway described above: Metabolic pathways - Vagococcus intermedius
KEGG pathway vie01100
